Bacterial chemotaxis - Rhodopseudomonas palustris TIE-1
KEGG pathway rpt02030
Organism: Rhodopseudomonas palustris TIE-1 (Prokaryotes > Bacteria > Alphaproteobacteria > Rhodopseudomonas)
The steps and any description are KEGG's general ones. This genome's genes are matched to them by orthology.
Class: Cellular Processes > Cell motility

Chemotaxis is the process by which cells sense chemical gradients in their environment and then move towards more favorable conditions. In chemotaxis, events at the receptors control autophosphorylation of the CheA histidine kinase, and the phosphohistidine is the substrate for the response regulator CheY, which catalyzes the transfer of the phosphoryl group to a conserved aspartate. The resulting CheY-P can interact with the switch mechanism in the motor. This interaction causes a change in behavior, such as in direction or speed of rotation of flagella.

[Interactions and regulation (reference wiring, genes placed by orthology)]
- Rpal_0145 [cheA]/Rpal_1817 [cheA]/Rpal_1872 [cheA] activates Rpal_0146 [cheY] group (Rpal_0146 [cheY], Rpal_1366 [cheY], Rpal_1819 [cheY], Rpal_1870 [cheY]) and Rpal_0140 [cheB]/Rpal_1820 [cheB]/Rpal_3739 [cheBR] by phosphorylation.
- Rpal_0140 [cheB]/Rpal_1820 [cheB]/Rpal_3739 [cheBR] activates and inhibits Rpal_0142 [mcp] group (Rpal_0142 [mcp], Rpal_0233 [mcp], Rpal_0435 [mcp], Rpal_0924 [mcp], Rpal_1286 [mcp], Rpal_1830 [mcp], Rpal_2025 [mcp], Rpal_2054 [mcp], Rpal_2757 [mcp], Rpal_3598 [mcp], Rpal_4064 [mcp], Rpal_4118 [mcp], Rpal_4271 [mcp], Rpal_4682 [mcp], Rpal_4783 [mcp], Rpal_4787 [mcp], Rpal_4788 [mcp], Rpal_4791 [mcp], Rpal_4941 [mcp], Rpal_4974 [mcp], Rpal_5119 [mcp], Rpal_5120 [mcp], Rpal_5144 [mcp], Rpal_5165 [mcp], Rpal_5172 [mcp]) and Rpal_1871 [aer] by demethylation.
- Rpal_1871 [aer] activates the complex of Rpal_0143 [cheW] group (Rpal_0143 [cheW], Rpal_0144 [cheW], Rpal_1818 [cheW], Rpal_1873 [cheW]) + Rpal_0145 [cheA]/Rpal_1817 [cheA]/Rpal_1872 [cheA].
- Rpal_0142 [mcp] group activates the complex of Rpal_0143 [cheW] group + Rpal_0145 [cheA]/Rpal_1817 [cheA]/Rpal_1872 [cheA].
- Rpal_0146 [cheY] group acts indirectly on the complex of Rpal_1460 [fliN]/Rpal_3578 [fliN] + Rpal_4420 [fliM] + Rpal_1458 [fliG].
- The complex of Rpal_1460 [fliN]/Rpal_3578 [fliN] + Rpal_4420 [fliM] + Rpal_1458 [fliG] acts indirectly on the complex of Rpal_2220 [motA] + Rpal_2221 [motB]/Rpal_3243 [motB].
- Rpal_0141 [cheR] group (Rpal_0141 [cheR], Rpal_1821 [cheR], Rpal_1874 [cheR], Rpal_3739 [cheBR]) activates and inhibits Rpal_0142 [mcp] group and Rpal_1871 [aer] by methylation.
- Rpal_1335 [cheZ] inhibits Rpal_0146 [cheY] group by dephosphorylation.
- Rpal_1460 [fliN]/Rpal_3578 [fliN] inhibits Rpal_0146 [cheY] group by dephosphorylation.

[Genes]
- Rpal_0142: methyl-accepting chemotaxis sensory transducer [K03406]
- Rpal_0233: methyl-accepting chemotaxis sensory transducer [K03406]
- Rpal_0435: methyl-accepting chemotaxis sensory transducer with Pas/Pac sensor [K03406]
- Rpal_0924: methyl-accepting chemotaxis sensory transducer [K03406]
- Rpal_1286: methyl-accepting chemotaxis sensory transducer [K03406]
- Rpal_1830: methyl-accepting chemotaxis sensory transducer [K03406]
- Rpal_2025: methyl-accepting chemotaxis sensory transducer [K03406]
- Rpal_2054: methyl-accepting chemotaxis sensory transducer [K03406]
- Rpal_2757: methyl-accepting chemotaxis sensory transducer [K03406]
- Rpal_3598: methyl-accepting chemotaxis sensory transducer [K03406]
- Rpal_4064: methyl-accepting chemotaxis sensory transducer [K03406]
- Rpal_4118: methyl-accepting chemotaxis sensory transducer [K03406]
- Rpal_4271: methyl-accepting chemotaxis sensory transducer [K03406]
- Rpal_4682: methyl-accepting chemotaxis sensory transducer [K03406]
- Rpal_4783: methyl-accepting chemotaxis sensory transducer [K03406]
- Rpal_4787: methyl-accepting chemotaxis sensory transducer [K03406]
- Rpal_4788: methyl-accepting chemotaxis sensory transducer [K03406]
- Rpal_4791: methyl-accepting chemotaxis sensory transducer [K03406]
- Rpal_4941: methyl-accepting chemotaxis sensory transducer [K03406]
- Rpal_4974: methyl-accepting chemotaxis sensory transducer [K03406]
- Rpal_5119: methyl-accepting chemotaxis sensory transducer [K03406]
- Rpal_5120: methyl-accepting chemotaxis sensory transducer [K03406]
- Rpal_5144: methyl-accepting chemotaxis sensory transducer [K03406]
- Rpal_5165: methyl-accepting chemotaxis sensory transducer [K03406]
- Rpal_5172: methyl-accepting chemotaxis sensory transducer [K03406]
- Rpal_1871: methyl-accepting chemotaxis sensory transducer with Pas/Pac sensor [K03776]
- Rpal_0145: CheA signal transduction histidine kinase [K03407; EC 2.7.13.3]
- Rpal_1817: CheA signal transduction histidine kinase [K03407; EC 2.7.13.3]
- Rpal_1872: CheA signal transduction histidine kinase [K03407; EC 2.7.13.3]
- Rpal_0143: CheW protein [K03408]
- Rpal_0144: CheW protein [K03408]
- Rpal_1818: CheW protein [K03408]
- Rpal_1873: CheW protein [K03408]
- Rpal_0146: response regulator receiver protein [K03413]
- Rpal_1366: response regulator receiver protein [K03413]
- Rpal_1819: response regulator receiver protein [K03413]
- Rpal_1870: response regulator receiver protein [K03413]
- Rpal_1335: putative chemotaxis phosphatase, CheZ [K03414]
- Rpal_0140: response regulator receiver modulated CheB methylesterase [K03412; EC 3.1.1.61, 3.5.1.44]
- Rpal_1820: response regulator receiver modulated CheB methylesterase [K03412; EC 3.1.1.61, 3.5.1.44]
- Rpal_3739: MCP methyltransferase, CheR-type [K13924; EC 2.1.1.80, 3.1.1.61]
- Rpal_0141: MCP methyltransferase, CheR-type [K00575; EC 2.1.1.80]
- Rpal_1821: MCP methyltransferase, CheR-type [K00575; EC 2.1.1.80]
- Rpal_1874: MCP methyltransferase, CheR-type [K00575; EC 2.1.1.80]
- Rpal_1458: flagellar motor switch protein FliG [K02410]
- Rpal_4420: flagellar motor switch protein FliM [K02416]
- Rpal_1460: flagellar motor switch protein FliN [K02417]
- Rpal_3578: surface presentation of antigens (SPOA) protein [K02417]
- Rpal_2220: MotA/TolQ/ExbB proton channel [K02556]
- Rpal_2221: OmpA/MotB domain protein [K02557]
- Rpal_3243: OmpA/MotB domain protein [K02557]
